AGORA2 Helicobacter pylori Hp P 4d: Aminosugar metabolism
Organism: Helicobacter pylori Hp P 4d
8 reactions and 11 genes.
Reactions are grouped by the subsystem they have in other AGORA2 strains.

- N-acetyl-D-glucosamine 6-phosphate(2-) <=> N-Acetyl-D-glucosamine 1-phosphate in the cytoplasm. Phosphoacetylglucosamine Mutase (EC 5.4.2.3), encoded by WP_001172198.1 or AYS66_RS04940.
- N-Acetyl-D-glucosamine 1-phosphate + proton + UTP => Diphosphate + UDP-N-acetyl-alpha-D-glucosamine(2-) in the cytoplasm. UDP-N-Acetylglucosamine Diphosphorylase (EC 2.7.7.23), encoded by 992103.3.1087_5_4.peg.
- UDP-N-acetyl-alpha-D-glucosamine(2-) <=> UDP-N-acetyl-D-galactosamine(2-) in the cytoplasm. UDP-N-Acetylglucosamine 4-Epimerase (EC 5.1.3.7), encoded by AYS66_RS06085 or WP_001196162.1.
- (R)-3-Hydroxytetradecanoyl-[acyl-carrier protein] + UDP-N-acetyl-alpha-D-glucosamine(2-) <=> acyl carrier protein + UDP-3-O-(3-hydroxytetradecanoyl)-N-acetylglucosamine in the cytoplasm. UDP-N-acetylglucosamine acyltransferase (EC 2.3.1.129), encoded by WP_000034059.1 or AYS66_RS08010.
- Phosphoenolpyruvate + UDP-N-acetyl-alpha-D-glucosamine(2-) <=> hydrogenphosphate + UDP-N-acetyl-3-O-(1-carboxyvinyl)-D-glucosamine in the cytoplasm. UDP-N-acetylglucosamine 1-carboxyvinyltransferase (EC 2.5.1.7), encoded by AYS66_RS04200 or WP_000346549.1.
- N-acetylneuraminate + CTP => CMP-N-acetyl-beta-neuraminate(2-) + Diphosphate in the cytoplasm. CMP Sialic Acid Synthase (EC 2.7.7.43), encoded by AYS66_RS02735.
- UDP-glucosamine <=> UDP-galactosamine in the cytoplasm. UDPglucosamine 4-epimerase, encoded by WP_001196162.1 or AYS66_RS06085.
- D-Fructose 6-phosphate + L-glutamine => D-Glucosamine 6-phosphate + L-glutamate in the cytoplasm. Glutamine-Fructose-6-Phosphate Transaminase (EC 2.6.1.16), encoded by 992103.3.138.peg.